Organism: Bos taurus
Category: Metabolite Pathway / Metabolic
Propagated by homology from SMP0016498

## Reactions among these elements
1. Dihydroxyacetone phosphate + NADH => Glycerol 3-phosphate + NAD; catalysed by Glycerol-3-phosphate dehydrogenase [NAD(+)], cytoplasmic (GPD1)
2. Tetradecanoyl-CoA  + Glycerol 3-phosphate => Coenzyme A + LysoPA(14:0/0:0); catalysed by Glycerol-3-phosphate acyltransferase (GNPAT), glycerol-3-phosphate acyltransferase
3. LysoPA(14:0/0:0) + Gondoyl-CoA => Coenzyme A + PA(14:0/20:1(11Z)); catalysed by 1-Acyl-sn-glycerol-3-phosphate acyltransferase (AGPAT1)
4. PA(14:0/20:1(11Z)) + Water => DG(14:0/20:1(11Z)/0:0) + Phosphate; catalysed by Phosphatidate phosphatase
5. DG(14:0/20:1(11Z)/0:0) + Myristoleoyl-CoA => TG(14:0/20:1(11Z)/14:1(9Z)) + Coenzyme A; catalysed by Diacylglycerol O-acyltransferase

## Proteins
Glycerol-3-phosphate dehydrogenase [NAD(+)], cytoplasmic (GPD1, Q5EA88)

## Metabolites
Coenzyme A; DG(14:0/20:1(11Z)/0:0); Dihydroxyacetone phosphate; Glycerol 3-phosphate; Gondoyl-CoA; Hydrogen Ion; LysoPA(14:0/0:0); Myristoleoyl-CoA; NAD; NADH; PA(14:0/20:1(11Z)); Phosphate; Tetradecanoyl-CoA ; TG(14:0/20:1(11Z)/14:1(9Z)); Water

## Summary
A triglyceride (TG, triacylglycerol, TAG, or triacylglyceride) is an ester derived from glycerol and three fatty acids. Triglycerides are the main constituents of body fat in humans and other animals, as well as vegetable fat. They are also present in the blood to enable the bidirectional transference of adipose fat and blood glucose from the liver, and are a major component of human skin oils. (Wikipedia) De novo biosynthesis of triglycerides is also known as the phosphatidic acid pathway, and it is mainly associated with the liver and adipose tissue. All membrane-localized enzymes are coloured dark green in the image. First, dihydroxyacetone phosphate (or glycerone phosphate) from glycolysis is used by the cytosolic enzyme glycerol-3-phosphate dehydrogenase [NAD(+)] to synthesize sn-glycerol 3-phosphate. Second, the mitochondrial outer membrane enzyme glycerol-3-phosphate acyltransferase esterifies an acyl-group to the sn-1 position of sn-glycerol 3-phosphate to form 1-acyl-sn-glycerol 3-phosphate (lysophosphatidic acid or LPA). The next three steps are localized to the endoplasmic reticulum membrane. The enzyme 1-acyl-sn-glycerol-3-phosphate acyltransferase converts LPA into phosphatidic acid (1,2-diacyl-sn-glycerol 3-phosphate) by esterifying an acyl-group to the sn-2 position of the glycerol backbone. Next, magnesium-dependent phosphatidate phosphatase catalyzes the conversion of phosphatidic acid into diacylglycerol. Last, the enzyme diacylglycerol O-acyltransferase synthesizes triacylglycerol from diacylglycerol and a fatty acyl-CoA.

## References
PMID 16305752, PMID 16276094, PMID 11860120, PMID 19393038, PMID 11827942, PMID 12077321

Pathway: De Novo Triacylglycerol Biosynthesis TG(14:0/20:1(11Z)/14:1(9Z)) (SMP0151155, PW152824)